One subsystem of AGORA2 Clostridium sp L2 50, a genome-scale metabolic model of Clostridium sp L2 50, version 2.01: 11 reactions and 16 genes.

- 2 ATP + L-glutamine + H2O + Bicarbonate => 2 ADP + Carbamoyl phosphate + L-glutamate + 2 H+ + phosphate in the cytosol. Carbamoyl-Phosphate Synthase (Glutamine-Hydrolysing) (EC 6.3.5.5), encoded by 411489.7.650_4.peg or 411489.7.651_1.peg.
- L-aspartate + Carbamoyl phosphate => N-Carbamoyl-L-aspartate + H+ + phosphate in the cytosol. aspartate carbamoyltransferase (EC 2.1.3.2), encoded by 411489.7.502_5.peg.
- (S)-dihydroorotate + H2O <=> N-Carbamoyl-L-aspartate + H+ in the cytosol. Dihydroorotase (EC 3.5.2.3), encoded by 411489.7.2251_6.peg.
- ATP + L-glutamine + H2O + UTP => ADP + CTP + L-glutamate + 2 H+ + phosphate in the cytosol. CTP Synthase (Glutamine) (EC 6.3.4.2), encoded by 411489.7.1018_19.peg.
- (S)-dihydroorotate + O2 => Hydrogen peroxide + Orotate in the cytosol. (S)-Dihydroorotateoxygen oxidoreductase (EC 1.3.3.1), encoded by 411489.7.peg.617 and 411489.7.peg.618.
- Orotate + 5-Phospho-alpha-D-ribose 1-diphosphate => Orotidine 5-phosphate + Diphosphate in the cytosol. Orotidine-5-phosphate pyrophosphate phosphoribosyltransferase (EC 2.4.2.10), encoded by 411489.7.622_13.peg.
- H+ + Orotidine 5-phosphate => CO2 + UMP in the cytosol. Orotidine-5-Phosphate Decarboxylase (EC 4.1.1.23), encoded by 411489.7.616_14.peg.
- ATP + Uridine => ADP + H+ + UMP in the cytosol. Uridine Kinase (ATP:Uridine) (EC 2.7.1.213, 2.7.1.48), encoded by 411489.7.peg.1086.
- GTP + Uridine => GDP + H+ + UMP in the cytosol. uridine kinase (GTP:Uridine) (EC 2.7.1.48), encoded by 411489.7.peg.1086.
- ITP(3-) + Uridine => H+ + IDP(3-) + UMP in the cytosol. uridine kinase (ITP:Uridine) (EC 2.7.1.48), encoded by 411489.7.peg.1086.
- alpha-D-Ribose 5-phosphate + uracil <=> H2O + Pseudouridine 5-phosphate in the cytosol. yUMP synthetase (EC 4.2.1.70), encoded by (411489.7.peg.1088 and 411489.7.peg.743 and 411489.7.peg.785) or (411489.7.peg.1853 and 411489.7.peg.908) or (411489.7.peg.2280 and 411489.7.peg.908).

Genes: 411489.7.502_5.peg, 411489.7.650_4.peg, 411489.7.651_1.peg, 411489.7.1018_19.peg, 411489.7.peg.617, 411489.7.peg.618, 411489.7.2251_6.peg, 411489.7.616_14.peg, 411489.7.622_13.peg, 411489.7.peg.1086, 411489.7.peg.1088, 411489.7.peg.743, 411489.7.peg.785, 411489.7.peg.1853, 411489.7.peg.908, 411489.7.peg.2280

Subsystem: Pyrimidine synthesis